m9-EX_glcr_e:10.0-EX_leu__L_e:10.0Context_Model (extrevaro/e-merlin): Membrane Lipid Metabolism
Organism: Escherichia coli str. K-12 substr. MG1655
36 reactions and 12 genes.
The model file names no subsystems; reactions are grouped by the subsystem or pathway that their identifiers have in BiGG, VMH, KEGG or MetaCyc, so a group may be only a fragment of its pathway.

reaction | equation | compartment | EC | gene rule | PMID
Acetyl-CoA acyltransferase (hexadecanoyl-CoA), (r) | 3-Oxooctadecanoyl-CoA + CoA <=> Acetyl-CoA + Palmitoyl-CoA (n-C16:0CoA) | cytosol | - | fadI [b2342] or fadA [b3845] | -
Acetyl-CoA C-acetyltransferase | 2 Acetyl-CoA <=> Acetoacetyl-CoA + CoA | cytosol | 2.3.1.9 | atoB [b2224] or fadI [b2342] or fadA [b3845] | -
3-hydroxyacyl-CoA dehydrogenase (acetoacetyl-CoA) | Acetoacetyl-CoA + H+ + NADH <=> (S)-3-Hydroxybutanoyl-CoA + NAD+ | cytosol | 1.1.1.35 | fadJ [b2341] or fadB [b3846] | -
3-hydroxyacyl-CoA dehydratase (3-hydroxybutanoyl-CoA) | (S)-3-Hydroxybutanoyl-CoA <=> Crotonoyl-CoA + H2O | cytosol | 4.2.1.150, 4.2.1.17, 4.2.1.55 | fadJ [b2341] or fadB [b3846] | -
Acyl-CoA dehydrogenase (butanoyl-CoA) | FAD + Butanoyl-CoA <=> FADH2 + Crotonoyl-CoA | cytosol | 1.3.3.6, 1.3.8.1, 1.3.8.7 | fadE [b0221] | -
Acetyl-CoA C-acyltransferase (butanoyl-CoA) (r) | Acetyl-CoA + Butanoyl-CoA <=> 3-Oxohexanoyl-CoA + CoA | cytosol | 2.3.1.16, 2.3.1.9 | fadI [b2342] or fadA [b3845] | -
3-hydroxyacyl-CoA dehydrogenase (3-oxohexanoyl-CoA) | 3-Oxohexanoyl-CoA + H+ + NADH <=> (S)-3-Hydroxyhexanoyl-CoA + NAD+ | cytosol | 1.1.1.211, 1.1.1.35 | fadJ [b2341] or fadB [b3846] | -
3-hydroxyacyl-CoA dehydratase (3-hydroxyhexanoyl-CoA) | (S)-3-Hydroxyhexanoyl-CoA <=> H2O + Trans-Hex-2-enoyl-CoA | cytosol | 4.2.1.17, 4.2.1.74 | fadJ [b2341] or fadB [b3846] | -
Acyl-CoA dehydrogenase (hexanoyl-CoA) | FAD + Hexanoyl-CoA (n-C6:0CoA) <=> FADH2 + Trans-Hex-2-enoyl-CoA | cytosol | 1.3.99.3 | fadE [b0221] | -
Acetyl-CoA C-acyltransferase (hexanoyl-CoA) (r) | Acetyl-CoA + Hexanoyl-CoA (n-C6:0CoA) <=> 3-Oxooctanoyl-CoA + CoA | cytosol | 2.3.1.9 | fadI [b2342] or fadA [b3845] | -
3-hydroxyacyl-CoA dehydrogenase (3-oxooctanoyl-CoA) | 3-Oxooctanoyl-CoA + H+ + NADH <=> (S)-3-Hydroxyoctanoyl-CoA + NAD+ | cytosol | 1.1.1.211, 1.1.1.35 | fadJ [b2341] or fadB [b3846] | -
3-hydroxyacyl-CoA dehydratase (3-hydroxyoctanoyl-CoA) | (S)-3-Hydroxyoctanoyl-CoA <=> H2O + Trans-Oct-2-enoyl-CoA | cytosol | 4.2.1.17, 4.2.1.74 | fadJ [b2341] or fadB [b3846] | -
Acyl-CoA dehydrogenase (octanoyl-CoA) | FAD + Octanoyl-CoA (n-C8:0CoA) <=> FADH2 + Trans-Oct-2-enoyl-CoA | cytosol | 1.3.3.6, 1.3.8.7, 1.3.8.8 | fadE [b0221] | -
Acetyl-CoA C-acyltransferase (octanoyl-CoA) (r) | Acetyl-CoA + Octanoyl-CoA (n-C8:0CoA) <=> 3-Oxodecanoyl-CoA + CoA | cytosol | 2.3.1.16, 2.3.1.9 | fadI [b2342] or fadA [b3845] | -
3-hydroxyacyl-CoA dehydrogenase (3-oxodecanoyl-CoA) | 3-Oxodecanoyl-CoA + H+ + NADH <=> (S)-3-Hydroxydecanoyl-CoA + NAD+ | cytosol | 1.1.1.211, 1.1.1.35 | fadJ [b2341] or fadB [b3846] | -
3-hydroxyacyl-CoA dehydratase (3-hydroxydecanoyl-CoA) | (S)-3-Hydroxydecanoyl-CoA <=> Trans-Dec-2-enoyl-CoA + H2O | cytosol | 4.2.1.17, 4.2.1.74 | fadJ [b2341] or fadB [b3846] | -
Acyl-CoA dehydrogenase (decanoyl-CoA) | FAD + Decanoyl-CoA (n-C10:0CoA) <=> FADH2 + Trans-Dec-2-enoyl-CoA | cytosol | 1.3.99.3 | fadE [b0221] | -
Acetyl-CoA C-acyltransferase (decanoyl-CoA) (r) | Acetyl-CoA + Decanoyl-CoA (n-C10:0CoA) <=> 3-Oxododecanoyl-CoA + CoA | cytosol | 2.3.1.9 | fadI [b2342] or fadA [b3845] | -
3-hydroxyacyl-CoA dehydrogenase (3-oxododecanoyl-CoA) | 3-Oxododecanoyl-CoA + H+ + NADH <=> (S)-3-Hydroxydodecanoyl-CoA + NAD+ | cytosol | 1.1.1.211, 1.1.1.35 | fadJ [b2341] or fadB [b3846] | -
3-hydroxyacyl-CoA dehydratase (3-hydroxydodecanoyl-CoA) | (S)-3-Hydroxydodecanoyl-CoA <=> Trans-Dodec-2-enoyl-CoA + H2O | cytosol | 4.2.1.17, 4.2.1.74 | fadJ [b2341] or fadB [b3846] | -
Acyl-CoA dehydrogenase (dodecanoyl-CoA) | FAD + Dodecanoyl-CoA (n-C12:0CoA) <=> FADH2 + Trans-Dodec-2-enoyl-CoA | cytosol | 1.3.3.6, 1.3.8.7, 1.3.8.8 | fadE [b0221] | -
Acetyl-CoA C-acyltransferase (dodecanoyl-CoA) (r) | Acetyl-CoA + Dodecanoyl-CoA (n-C12:0CoA) <=> 3-Oxotetradecanoyl-CoA + CoA | cytosol | 2.3.1.16, 2.3.1.9 | fadI [b2342] or fadA [b3845] | -
3-hydroxyacyl-CoA dehydrogenase (3-oxotetradecanoyl-CoA) | 3-Oxotetradecanoyl-CoA + H+ + NADH <=> (S)-3-Hydroxytetradecanoyl-CoA + NAD+ | cytosol | 1.1.1.211, 1.1.1.35 | fadJ [b2341] or fadB [b3846] | -
3-hydroxyacyl-CoA dehydratase (3-hydroxytetradecanoyl-CoA) | (S)-3-Hydroxytetradecanoyl-CoA <=> H2O + Trans-Tetradec-2-enoyl-CoA | cytosol | 4.2.1.17, 4.2.1.74 | fadJ [b2341] or fadB [b3846] | -
Acyl-CoA dehydrogenase (tetradecanoyl-CoA) | FAD + Tetradecanoyl-CoA (n-C14:0CoA) <=> FADH2 + Trans-Tetradec-2-enoyl-CoA | cytosol | 1.3.3.6, 1.3.8.7, 1.3.8.8 | fadE [b0221] | -
3-cis-2-trans-enoyl-CoA isomerase | Tetradecenoyl-CoA (n-C14:1CoA) <=> Trans-Tetradec-2-enoyl-CoA | cytosol | 5.3.3.8 | fadB [b3846] | -
Acetyl-CoA C-acyltransferase (tetradecanoyl-CoA) (r) | Acetyl-CoA + Tetradecanoyl-CoA (n-C14:0CoA) <=> 3-Oxohexadecanoyl-CoA + CoA | cytosol | 2.3.1.155, 2.3.1.16, 2.3.1.9 | fadI [b2342] or fadA [b3845] | -
3-hydroxyacyl-CoA dehydrogenase (3-oxohexadecanoyl-CoA) | 3-Oxohexadecanoyl-CoA + H+ + NADH <=> (S)-3-Hydroxyhexadecanoyl-CoA + NAD+ | cytosol | 1.1.1.211, 1.1.1.35 | fadJ [b2341] or fadB [b3846] | -
3-hydroxyacyl-CoA dehydratase (3-hydroxyhexadecanoyl-CoA) | (S)-3-Hydroxyhexadecanoyl-CoA <=> H2O + Trans-Hexadec-2-enoyl-CoA | cytosol | 4.2.1.17, 4.2.1.74 | fadJ [b2341] or fadB [b3846] | -
Acyl-CoA dehydrogenase (hexadecanoyl-CoA) | FAD + Palmitoyl-CoA (n-C16:0CoA) <=> FADH2 + Trans-Hexadec-2-enoyl-CoA | cytosol | 1.3.3.6, 1.3.8.7, 1.3.8.8 | fadE [b0221] | -
3-cis-2-trans-enoyl-CoA isomerase | Hexadecenoyl-CoA (n-C16:1CoA) <=> Trans-Hexadec-2-enoyl-CoA | cytosol | 5.3.3.8 | fadB [b3846] | -
Acetyl-CoA carboxylase | Acetyl-CoA + ATP C10H12N5O13P3 + Bicarbonate => ADP C10H12N5O10P2 + Malonyl CoA C24H33N7O19P3S + H+ + Phosphate | cytosol | 6.4.1.2 | accA [b0185] and accD [b2316] and accB [b3255] and accC [b3256] | -
Malonyl-CoA-ACP transacylase | Acyl carrier protein + Malonyl CoA C24H33N7O19P3S <=> CoA + Malonyl-[acyl-carrier protein] | cytosol | 2.3.1.-, 2.3.1.0, 2.3.1.39 | fabD [b1092] and acpP [b1094] | -
3-cis-2-trans-enoyl-CoA isomerase | Octadecenoyl-CoA (n-C18:1CoA) <=> Trans-Octadec-2-enoyl-CoA | cytosol | 5.3.3.8 | fadB [b3846] | -
3-hydroxyacyl-CoA dehydratase (3-hydroxyoctadecanoyl-CoA) | (S)-3-Hydroxyoctadecanoyl-CoA <=> Trans-Octadec-2-enoyl-CoA + H2O | cytosol | 4.2.1.134, 4.2.1.17 | fadJ [b2341] or fadB [b3846] | -
3-hydroxyacyl-CoA dehydrogenase (3-oxooctadecanoyl-CoA), peroxisomal | 3-Oxooctadecanoyl-CoA + H+ + NADH <=> (S)-3-Hydroxyoctadecanoyl-CoA + NAD+ | cytosol | 1.1.1.35 | fadJ [b2341] or fadB [b3846] | -

Genes: atoB, fadI, fadA, accA, accD, accB, accC, fadE, fadB, fadJ, fabD, acpP